One subsystem of Path2Models BMID000000141854, a genome-scale metabolic model of Bacillus anthracis (strain A0248): 22 reactions and 24 genes.
The model assigns no subsystems; reactions are grouped by the KEGG pathway of their KEGG reaction, so a group may be only a fragment of its pathway. Arrows are two-way because the pipeline did not curate directions.

reaction | equation | compartment | EC | gene rule | PMID
(S)-3-Hydroxybutanoyl-CoA hydro-lyase | H2O + crotonoyl-CoA(4-) ⇌ (S)-3-hydroxybutanoyl-CoA(4-) | intracellular | 4.2.1.-, 4.2.1.116, 4.2.1.17, 4.2.1.55 | BAA_4776 | -
(S)-3-Hydroxybutanoyl-CoA:NAD+ oxidoreductase | H(+) + NADH(2-) + acetoacetyl-CoA(4-) ⇌ (S)-3-hydroxybutanoyl-CoA(4-) + NAD(+) | intracellular | 1.1.1.157, 1.1.1.211, 1.1.1.35 | BAA_5281 or BAA_5613 | -
2-oxoadipate dehydrogenase complex | CoA + 2-oxoadipate(2-) + NAD(+) ⇌ NADH(2-) + CO(2) + glutaryl-CoA(5-) | intracellular | 1.2.1.52, 1.2.4.2, 1.8.1.4, 2.3.1.61 | BAA_1344 | -
3-(indol-3-yl)pyruvate carboxy-lyase [(2-indol-3-yl)acetaldehyde-forming] | H(+) + 3-(indol-3-yl)pyruvate ⇌ CO(2) + indole-3-acetaldehyde | intracellular | 4.1.1.43, 4.1.1.74 | BAA_2542 | -
Indole-3-acetaldehyde:NAD+ oxidoreductase | H2O + indole-3-acetaldehyde + NAD(+) ⇌ 2 H(+) + NADH(2-) + indole-3-acetate | intracellular | 1.2.1.3 | BAA_1364 or BAA_2893 or BAA_3638 | -
Indole-3-acetamide amidohydrolase | H2O + indole-3-acetamide ⇌ NH4(+) + indole-3-acetate | intracellular | 3.5.1.4 | BAA_1991 or BAA_2138 or BAA_2656 | -
5-Hydroxykynurenamine:oxygen oxidoreductase(deaminating)(flavin-containing) | H2O + 5-hydroxykynurenamine + dioxygen ⇌ NH4(+) + H2O + hydrogen peroxide + quinoline-4,6-diol | intracellular | 1.4.3.4 | BAA_1994 or BAA_2089 | -
3-Hydroxykynurenamine:oxygen oxidoreductase(deaminating)(flavin-containing) | dioxygen + 3-Hydroxykynurenamine ⇌ NH4(+) + hydrogen peroxide + quinoline-4,8-diol | intracellular | 1.4.3.4 | BAA_1994 or BAA_2089 | -
5-Hydroxytryptamine:oxygen oxidoreductase(deaminating)(flavin-containing) | H(+) + H2O + serotonin + dioxygen ⇌ H(+) + (5-hydroxyindol-3-yl)acetaldehyde + NH4(+) + hydrogen peroxide | intracellular | 1.4.3.21, 1.4.3.22, 1.4.3.4 | BAA_1994 or BAA_2089 | -
5-Hydroxyindoleacetaldehyde:NAD+ oxidoreductase | 2 H(+) + NADH(2-) + (5-hydroxyindol-3-yl)acetate ⇌ (5-hydroxyindol-3-yl)acetaldehyde + H2O + NAD(+) | intracellular | 1.2.1.3 | BAA_1364 or BAA_2893 or BAA_3638 | -
5-hydroxyindoleacetaldehyde:oxygen oxidoreductase | H(+) + (5-hydroxyindol-3-yl)acetate + hydrogen peroxide ⇌ (5-hydroxyindol-3-yl)acetaldehyde + H2O + dioxygen | intracellular | 1.2.3.1 | BAA_1364 or BAA_2893 or BAA_3638 | -
R02670 | 2 H(+) + 2 hydrogen peroxide + 2 superoxide + Cinnavalininate ⇌ 2 3-hydroxyanthranilate + 4 dioxygen | intracellular | 1.11.1.21, 1.11.1.6 | BAA_0951 or BAA_1241 or BAA_3080 or BAA_3214 | -
3-Hydroxy-L-kynurenine hydrolase | H2O + 3-hydroxy-L-kynurenine zwitterion ⇌ H(+) + L-alanine zwitterion + 3-hydroxyanthranilate | intracellular | 3.7.1.3 | BAA_2817 | -
Formylkynurenine hydrolase | H(+) + N-formylanthranilate + L-alanine zwitterion ⇌ N-formyl-L-kynurenine zwitterion + H2O | intracellular | 3.7.1.3 | BAA_2817 | -
N-Formyl-L-kynurenine amidohydrolase | H(+) + L-kynurenine zwitterion + formate ⇌ N-formyl-L-kynurenine zwitterion + H2O | intracellular | 3.5.1.9 | BAA_2816 | -
L-tryptophan:oxygen 2,3-oxidoreductase (decyclizing) | dioxygen + L-tryptophan zwitterion ⇌ N-formyl-L-kynurenine zwitterion | intracellular | 1.13.11.11, 1.13.11.52 | BAA_2815 | -
L-Kynurenine hydrolase | H2O + L-kynurenine zwitterion ⇌ H(+) + anthranilate + L-alanine zwitterion | intracellular | 3.7.1.3 | BAA_2817 | -
N-Formylanthranilate amidohydrolase | H2O + N-formylanthranilate ⇌ H(+) + anthranilate + formate | intracellular | 3.5.1.9 | BAA_2816 | -
Aryl-formylamine amidohydrolase | H2O + 5-hydroxy-N-formylkynurenine ⇌ H(+) + 5-hydroxy-L-kynurenine + formate | intracellular | 3.5.1.9 | BAA_2816 | -
substrate,reduced-flaboprotein:oxygen oxidoreductase (RH-hydroxylating or -epoxidizing) | H2O + an oxidized flavoprotein + 6-hydroxymelatonin ⇌ melatonin + a reduced flavoprotein + dioxygen | intracellular | 1.14.14.1 | BAA_3269 | -
Tryptamine:oxygen oxidoreductase(deaminating) | H(+) + H2O + dioxygen + tryptaminium ⇌ H(+) + NH4(+) + hydrogen peroxide + indole-3-acetaldehyde | intracellular | 1.4.3.21, 1.4.3.22, 1.4.3.4 | BAA_1994 or BAA_2089 | -
Acetyl-CoA:acetyl-CoA C-acetyltransferase | CoA + acetoacetyl-CoA(4-) ⇌ 2 acetyl-CoA(4-) | intracellular | 2.3.1.16, 2.3.1.9 | BAA_3715 or BAA_4262 or BAA_5614 | -

Genes: BAA_5281, BAA_5613, BAA_4776, BAA_3715, BAA_4262, BAA_5614, BAA_0951, BAA_1241, BAA_3080, BAA_3214, BAA_2542, BAA_3269, BAA_1994, BAA_2089, BAA_2816, BAA_1344, BAA_2817, BAA_2815, BAA_1364, BAA_2893, BAA_3638, BAA_1991, BAA_2138, BAA_2656

Subsystem: Tryptophan metabolism